Purine and Pyrimidine Biosynthesis in Escherichia coli str. K-12 substr. MG1655
Subsystem of iAF1260b (SBRG/bigg_models_data), a genome-scale metabolic model of Escherichia coli str. K-12 substr. MG1655. It holds 25 reactions and 22 genes.
The model file names no subsystems; reactions are grouped by the subsystem or pathway that their identifiers have in BiGG, VMH, KEGG or MetaCyc, so a group may be only a fragment of its pathway.

1. phosphoribosylaminoimidazole carboxylase (mutase rxn), EC 5.4.99.18
   5-amino-1-(5-phospho-D-ribosyl)imidazole-4-carboxylate <-> 5-phosphoribosyl-5-carboxyaminoimidazole  (cytosol)
   Genes: purE [b0523]

2. aspartate carbamoyltransferase, EC 2.1.3.2
   L-Aspartate + Carbamoyl phosphate -> N-Carbamoyl-L-aspartate + H+ + Phosphate  (cytosol)
   Genes: pyrI [b4244] and pyrB [b4245]

3. dihydroorotase, EC 3.5.2.3
   (S)-Dihydroorotate + H2O <-> N-Carbamoyl-L-aspartate + H+  (cytosol)
   Genes: pyrC [b1062]

4. CTP synthase (glutamine), EC 6.3.4.2
   ATP + L-Glutamine + H2O + UTP -> ADP + CTP + L-Glutamate + 2 H+ + Phosphate  (cytosol)
   Genes: pyrG [b2780]

5. dihydoorotic acid dehydrogenase (quinone8)
   (S)-Dihydroorotate + Ubiquinone-8 -> Orotate + Ubiquinol-8  (cytosol)
   Genes: pyrD [b0945]

6. orotate phosphoribosyltransferase, EC 2.4.2.10
   Orotidine 5'-phosphate + Diphosphate <-> Orotate + 5-Phospho-alpha-D-ribose 1-diphosphate  (cytosol)
   Genes: pyrE [b3642]

7. glutamine phosphoribosyldiphosphate amidotransferase, EC 2.4.2.14
   L-Glutamine + H2O + 5-Phospho-alpha-D-ribose 1-diphosphate -> L-Glutamate + Diphosphate + 5-Phospho-beta-D-ribosylamine  (cytosol)
   Genes: purF [b2312]

8. phosphoribosylglycinamide synthase, EC 6.3.4.13
   ATP + Glycine + 5-Phospho-beta-D-ribosylamine <-> ADP + N1-(5-Phospho-D-ribosyl)glycinamide + H+ + Phosphate  (cytosol)
   Genes: purD [b4005]

9. phosphoribosylglycinamide formyltransferase, EC 2.1.2.2
   10-Formyltetrahydrofolate + N1-(5-Phospho-D-ribosyl)glycinamide <-> N2-Formyl-N1-(5-phospho-D-ribosyl)glycinamide + H+ + 5,6,7,8-Tetrahydrofolate  (cytosol)
   Genes: purN [b2500]

10. phosphoribosylformylglycinamidine synthase, EC 6.3.5.3
   ATP + N2-Formyl-N1-(5-phospho-D-ribosyl)glycinamide + L-Glutamine + H2O -> ADP + 2-(Formamido)-N1-(5-phospho-D-ribosyl)acetamidine + L-Glutamate + H+ + Phosphate  (cytosol)
   Genes: purL [b2557]

11. phosphoribosylaminoimidazole synthase, EC 6.3.3.1
   ATP + 2-(Formamido)-N1-(5-phospho-D-ribosyl)acetamidine -> ADP + 5-amino-1-(5-phospho-D-ribosyl)imidazole + 2 H+ + Phosphate  (cytosol)
   Genes: purM [b2499]

12. phosphoribosylaminoimidazole carboxylase, EC 6.3.4.18
   5-amino-1-(5-phospho-D-ribosyl)imidazole + ATP + Bicarbonate -> 5-phosphoribosyl-5-carboxyaminoimidazole + ADP + H+ + Phosphate  (cytosol)
   Genes: purK [b0522]

13. phosphoribosylaminoimidazolecarboxamide formyltransferase, EC 2.1.2.3
   10-Formyltetrahydrofolate + 5-Amino-1-(5-Phospho-D-ribosyl)imidazole-4-carboxamide <-> 5-Formamido-1-(5-phospho-D-ribosyl)imidazole-4-carboxamide + 5,6,7,8-Tetrahydrofolate  (cytosol)
   Genes: purH [b4006]

14. IMP cyclohydrolase, EC 2.1.2.3, 3.5.4.10
   H2O + IMP <-> 5-Formamido-1-(5-phospho-D-ribosyl)imidazole-4-carboxamide  (cytosol)
   Genes: purH [b4006]

15. GAR transformylase-T, EC 2.1.2, 2.1.2.-
   ATP + Formate + N1-(5-Phospho-D-ribosyl)glycinamide -> ADP + N2-Formyl-N1-(5-phospho-D-ribosyl)glycinamide + H+ + Phosphate  (cytosol)
   Genes: purT [b1849]

16. dihydroorotic acid (menaquinone-8)
   (S)-Dihydroorotate + Menaquinone 8 -> Menaquinol 8 + Orotate  (cytosol)
   Genes: pyrD [b0945]

17. orotidine-5'-phosphate decarboxylase, EC 4.1.1.23
   H+ + Orotidine 5'-phosphate -> CO2 + UMP  (cytosol)
   Genes: pyrF [b1281]

18. phosphoribosylaminoimidazolesuccinocarboxamide synthase, EC 6.3.2.6
   5-amino-1-(5-phospho-D-ribosyl)imidazole-4-carboxylate + L-Aspartate + ATP -> (S)-2-[5-Amino-1-(5-phospho-D-ribosyl)imidazole-4-carboxamido]succinate + ADP + H+ + Phosphate  (cytosol)
   Genes: purC [b2476]

19. adenylosuccinate lyase, EC 4.3.2.2
   (S)-2-[5-Amino-1-(5-phospho-D-ribosyl)imidazole-4-carboxamido]succinate <-> 5-Amino-1-(5-Phospho-D-ribosyl)imidazole-4-carboxamide + Fumarate  (cytosol)
   Genes: purB [b1131]

20. adenylsuccinate lyase, EC 4.3.2.2
   N6-(1,2-Dicarboxyethyl)-AMP <-> AMP + Fumarate  (cytosol)
   Genes: purB [b1131]

21. Fumarate dependent DHORD, EC 1.3.98.1
   (S)-Dihydroorotate + Fumarate -> Orotate + Succinate  (cytosol)

22. adenylosuccinate synthase, EC 6.3.4.4
   L-Aspartate + GTP + IMP -> N6-(1,2-Dicarboxyethyl)-AMP + GDP + 2 H+ + Phosphate  (cytosol)
   Genes: purA [b4177]

23. GMP reductase, EC 1.7.1.7
   GMP + 2 H+ + Nicotinamide adenine dinucleotide phosphate - reduced -> IMP + Nicotinamide adenine dinucleotide phosphate + Ammonium  (cytosol)
   Genes: guaC [b0104]

24. IMP dehydrogenase, EC 1.1.1.205
   H2O + IMP + Nicotinamide adenine dinucleotide -> H+ + Nicotinamide adenine dinucleotide - reduced + Xanthosine 5'-phosphate  (cytosol)
   Genes: guaB [b2508]

25. GMP synthase, EC 6.3.5.2
   ATP + L-Glutamine + H2O + Xanthosine 5'-phosphate -> AMP + L-Glutamate + GMP + 2 H+ + Diphosphate  (cytosol)
   Genes: guaA [b2507]

Genes: purB, purA, purH, purK, purE, pyrI, pyrB, pyrG, pyrD, pyrC, purN, purT, purF, guaC, guaA, guaB, pyrF, pyrE, purD, purM, purC, purL